Pathway: Fatty acid metabolism - Flavobacterium gilvum
KEGG pathway fgl01212
Organism: Flavobacterium gilvum (Prokaryotes > Bacteria > Bacteroidota > Flavobacterium)
Derived from the reference map by orthology, which does not show that the pathway is active here.
Class: Pathway map

## Fatty acid biosynthesis, elongation (module M00083, complete in this genome)
Step 1: Acetyl-[acyl-carrier protein] + Malonyl-[acyl-carrier protein] => Acetoacetyl-[acp]. Acetyl-[acyl-carrier protein] + Malonyl-[acyl-carrier protein] <=> Acetoacetyl-[acp] + CO2 + Acyl-carrier protein (R04355, EC 2.3.1.179). Catalysed by 3-oxoacyl-[acyl-carrier-protein] synthase II: EM308_02995, EM308_11680.
Step 2: Acetoacetyl-[acp] => (3R)-3-Hydroxybutanoyl-[acyl-carrier protein]. (3R)-3-Hydroxybutanoyl-[acyl-carrier protein] + NADP+ <=> Acetoacetyl-[acp] + NADPH + H+ (R04533, EC 1.1.1.100). Catalysed by 3-oxoacyl-[acyl-carrier protein] reductase: EM308_11390.
Step 3: (3R)-3-Hydroxybutanoyl-[acyl-carrier protein] => But-2-enoyl-[acyl-carrier protein]. (3R)-3-Hydroxybutanoyl-[acyl-carrier protein] <=> But-2-enoyl-[acyl-carrier protein] + H2O (R04428, EC 4.2.1.59). Catalysed by 3-hydroxyacyl-[acyl-carrier-protein] dehydratase: EM308_11675; UDP-3-O-[3-hydroxymyristoyl] N-acetylglucosamine deacetylase / 3-hydroxyacyl-[acyl-carrier-protein] dehydratase: EM308_12210.
Step 4: But-2-enoyl-[acyl-carrier protein] => Butyryl-[acp]. Butyryl-[acp] + NAD+ <=> But-2-enoyl-[acyl-carrier protein] + NADH + H+ (R04429, EC 1.3.1.9). Catalysed by enoyl-[acyl-carrier protein] reductase I: EM308_14935; enoyl-[acyl-carrier protein] reductase / trans-2-enoyl-CoA reductase (NAD+): EM308_14940; enoyl-[acyl-carrier protein] reductase II: EM308_09135. Alternatively: Butyryl-[acp] + NADP+ <=> But-2-enoyl-[acyl-carrier protein] + NADPH + H+ (R04430, EC 1.3.1.10). Catalysed by enoyl-[acyl-carrier protein] reductase I: EM308_14935.
Step 5: Butyryl-[acp] + Malonyl-[acyl-carrier protein] => 3-Oxohexanoyl-[acp]. Butyryl-[acp] + Malonyl-[acyl-carrier protein] <=> 3-Oxohexanoyl-[acp] + CO2 + Acyl-carrier protein (R04952, EC 2.3.1.179). Catalysed by 3-oxoacyl-[acyl-carrier-protein] synthase II: EM308_02995, EM308_11680.
Step 6: 3-Oxohexanoyl-[acp] => (3R)-3-Hydroxyhexanoyl-[acyl-carrier protein]. (3R)-3-Hydroxyhexanoyl-[acyl-carrier protein] + NADP+ <=> 3-Oxohexanoyl-[acp] + NADPH + H+ (R04953, EC 1.1.1.100). Catalysed by 3-oxoacyl-[acyl-carrier protein] reductase: EM308_11390.
Step 7: (3R)-3-Hydroxyhexanoyl-[acyl-carrier protein] => trans-Hex-2-enoyl-[acp]. (3R)-3-Hydroxyhexanoyl-[acyl-carrier protein] <=> trans-Hex-2-enoyl-[acp] + H2O (R04954, EC 4.2.1.59). Catalysed by 3-hydroxyacyl-[acyl-carrier-protein] dehydratase: EM308_11675; UDP-3-O-[3-hydroxymyristoyl] N-acetylglucosamine deacetylase / 3-hydroxyacyl-[acyl-carrier-protein] dehydratase: EM308_12210.
Step 8: trans-Hex-2-enoyl-[acp] => Hexanoyl-[acp]. Hexanoyl-[acp] + NAD+ <=> trans-Hex-2-enoyl-[acp] + NADH + H+ (R04955, EC 1.3.1.9). Catalysed by enoyl-[acyl-carrier protein] reductase I: EM308_14935; enoyl-[acyl-carrier protein] reductase / trans-2-enoyl-CoA reductase (NAD+): EM308_14940; enoyl-[acyl-carrier protein] reductase II: EM308_09135. Alternatively: Hexanoyl-[acp] + NADP+ <=> trans-Hex-2-enoyl-[acp] + NADPH + H+ (R04956, EC 1.3.1.10). Catalysed by enoyl-[acyl-carrier protein] reductase I: EM308_14935.
Step 9: Hexanoyl-[acp] + Malonyl-[acyl-carrier protein] => 3-Oxooctanoyl-[acp]. Hexanoyl-[acp] + Malonyl-[acyl-carrier protein] <=> 3-Oxooctanoyl-[acp] + CO2 + Acyl-carrier protein (R04957, EC 2.3.1.179). Catalysed by 3-oxoacyl-[acyl-carrier-protein] synthase II: EM308_02995, EM308_11680.
Step 10: 3-Oxooctanoyl-[acp] => (3R)-3-Hydroxyoctanoyl-[acyl-carrier protein]. (3R)-3-Hydroxyoctanoyl-[acyl-carrier protein] + NADP+ <=> 3-Oxooctanoyl-[acp] + NADPH + H+ (R04536, EC 1.1.1.100). Catalysed by 3-oxoacyl-[acyl-carrier protein] reductase: EM308_11390.
Step 11: (3R)-3-Hydroxyoctanoyl-[acyl-carrier protein] => trans-Oct-2-enoyl-[acp]. (3R)-3-Hydroxyoctanoyl-[acyl-carrier protein] <=> trans-Oct-2-enoyl-[acp] + H2O (R04537, EC 4.2.1.59). Catalysed by 3-hydroxyacyl-[acyl-carrier-protein] dehydratase: EM308_11675; UDP-3-O-[3-hydroxymyristoyl] N-acetylglucosamine deacetylase / 3-hydroxyacyl-[acyl-carrier-protein] dehydratase: EM308_12210.
Step 12: trans-Oct-2-enoyl-[acp] => Octanoyl-[acp]. Octanoyl-[acp] + NAD+ <=> trans-Oct-2-enoyl-[acp] + NADH + H+ (R04958, EC 1.3.1.9). Catalysed by enoyl-[acyl-carrier protein] reductase I: EM308_14935; enoyl-[acyl-carrier protein] reductase / trans-2-enoyl-CoA reductase (NAD+): EM308_14940; enoyl-[acyl-carrier protein] reductase II: EM308_09135. Alternatively: Octanoyl-[acp] + NADP+ <=> trans-Oct-2-enoyl-[acp] + NADPH + H+ (R04959, EC 1.3.1.10). Catalysed by enoyl-[acyl-carrier protein] reductase I: EM308_14935.
Step 13: Octanoyl-[acp] + Malonyl-[acyl-carrier protein] => 3-Oxodecanoyl-[acp]. Octanoyl-[acp] + Malonyl-[acyl-carrier protein] <=> 3-Oxodecanoyl-[acp] + CO2 + Acyl-carrier protein (R04960, EC 2.3.1.179). Catalysed by 3-oxoacyl-[acyl-carrier-protein] synthase II: EM308_02995, EM308_11680.
Step 14: 3-Oxodecanoyl-[acp] => (3R)-3-Hydroxydecanoyl-[acyl-carrier protein]. (3R)-3-Hydroxydecanoyl-[acyl-carrier protein] + NADP+ <=> 3-Oxodecanoyl-[acp] + NADPH (R04534, EC 1.1.1.100). Catalysed by 3-oxoacyl-[acyl-carrier protein] reductase: EM308_11390.
Step 15: (3R)-3-Hydroxydecanoyl-[acyl-carrier protein] => trans-Dec-2-enoyl-[acp]. (3R)-3-Hydroxydecanoyl-[acyl-carrier protein] <=> trans-Dec-2-enoyl-[acp] + H2O (R04535, EC 4.2.1.59). Catalysed by 3-hydroxyacyl-[acyl-carrier-protein] dehydratase: EM308_11675; UDP-3-O-[3-hydroxymyristoyl] N-acetylglucosamine deacetylase / 3-hydroxyacyl-[acyl-carrier-protein] dehydratase: EM308_12210.
Step 16: trans-Dec-2-enoyl-[acp] => Decanoyl-[acp]. Decanoyl-[acp] + NAD+ <=> trans-Dec-2-enoyl-[acp] + NADH + H+ (R04961, EC 1.3.1.9). Catalysed by enoyl-[acyl-carrier protein] reductase I: EM308_14935; enoyl-[acyl-carrier protein] reductase / trans-2-enoyl-CoA reductase (NAD+): EM308_14940; enoyl-[acyl-carrier protein] reductase II: EM308_09135. Alternatively: Decanoyl-[acp] + NADP+ <=> trans-Dec-2-enoyl-[acp] + NADPH + H+ (R04962, EC 1.3.1.10). Catalysed by enoyl-[acyl-carrier protein] reductase I: EM308_14935.
Step 17: Decanoyl-[acp] + Malonyl-[acyl-carrier protein] => 3-Oxododecanoyl-[acp]. Decanoyl-[acp] + Malonyl-[acyl-carrier protein] <=> 3-Oxododecanoyl-[acp] + CO2 + Acyl-carrier protein (R04963, EC 2.3.1.179). Catalysed by 3-oxoacyl-[acyl-carrier-protein] synthase II: EM308_02995, EM308_11680.
Step 18: 3-Oxododecanoyl-[acp] => (3R)-3-Hydroxydodecanoyl-[acyl-carrier protein]. (3R)-3-Hydroxydodecanoyl-[acyl-carrier protein] + NADP+ <=> 3-Oxododecanoyl-[acp] + NADPH + H+ (R04964, EC 1.1.1.100). Catalysed by 3-oxoacyl-[acyl-carrier protein] reductase: EM308_11390.
Step 19: (3R)-3-Hydroxydodecanoyl-[acyl-carrier protein] => trans-Dodec-2-enoyl-[acp]. (3R)-3-Hydroxydodecanoyl-[acyl-carrier protein] <=> trans-Dodec-2-enoyl-[acp] + H2O (R04965, EC 4.2.1.59). Catalysed by 3-hydroxyacyl-[acyl-carrier-protein] dehydratase: EM308_11675; UDP-3-O-[3-hydroxymyristoyl] N-acetylglucosamine deacetylase / 3-hydroxyacyl-[acyl-carrier-protein] dehydratase: EM308_12210.
Step 20: trans-Dodec-2-enoyl-[acp] => Dodecanoyl-[acyl-carrier protein]. Dodecanoyl-[acyl-carrier protein] + NAD+ <=> trans-Dodec-2-enoyl-[acp] + NADH + H+ (R04724, EC 1.3.1.9). Catalysed by enoyl-[acyl-carrier protein] reductase I: EM308_14935; enoyl-[acyl-carrier protein] reductase / trans-2-enoyl-CoA reductase (NAD+): EM308_14940; enoyl-[acyl-carrier protein] reductase II: EM308_09135. Alternatively: Dodecanoyl-[acyl-carrier protein] + NADP+ <=> trans-Dodec-2-enoyl-[acp] + NADPH + H+ (R04725, EC 1.3.1.10). Catalysed by enoyl-[acyl-carrier protein] reductase I: EM308_14935.
Step 21: Dodecanoyl-[acyl-carrier protein] + Malonyl-[acyl-carrier protein] => 3-Oxotetradecanoyl-[acp]. Dodecanoyl-[acyl-carrier protein] + Malonyl-[acyl-carrier protein] <=> 3-Oxotetradecanoyl-[acp] + CO2 + Acyl-carrier protein (R04726, EC 2.3.1.179). Catalysed by 3-oxoacyl-[acyl-carrier-protein] synthase II: EM308_02995, EM308_11680.
Step 22: 3-Oxotetradecanoyl-[acp] => (3R)-3-Hydroxytetradecanoyl-[acyl-carrier protein]. (3R)-3-Hydroxytetradecanoyl-[acyl-carrier protein] + NADP+ <=> 3-Oxotetradecanoyl-[acp] + NADPH + H+ (R04566, EC 1.1.1.100). Catalysed by 3-oxoacyl-[acyl-carrier protein] reductase: EM308_11390.
Step 23: (3R)-3-Hydroxytetradecanoyl-[acyl-carrier protein] => trans-Tetradec-2-enoyl-[acp]. (3R)-3-Hydroxytetradecanoyl-[acyl-carrier protein] <=> trans-Tetradec-2-enoyl-[acp] + H2O (R04568, EC 4.2.1.59). Catalysed by 3-hydroxyacyl-[acyl-carrier-protein] dehydratase: EM308_11675; UDP-3-O-[3-hydroxymyristoyl] N-acetylglucosamine deacetylase / 3-hydroxyacyl-[acyl-carrier-protein] dehydratase: EM308_12210.
Step 24: trans-Tetradec-2-enoyl-[acp] => Tetradecanoyl-[acp]. Tetradecanoyl-[acp] + NAD+ <=> trans-Tetradec-2-enoyl-[acp] + NADH + H+ (R04966, EC 1.3.1.9). Catalysed by enoyl-[acyl-carrier protein] reductase I: EM308_14935; enoyl-[acyl-carrier protein] reductase / trans-2-enoyl-CoA reductase (NAD+): EM308_14940; enoyl-[acyl-carrier protein] reductase II: EM308_09135. Alternatively: Tetradecanoyl-[acp] + NADP+ <=> trans-Tetradec-2-enoyl-[acp] + NADPH + H+ (R04967, EC 1.3.1.10). Catalysed by enoyl-[acyl-carrier protein] reductase I: EM308_14935.
Step 25: Tetradecanoyl-[acp] + Malonyl-[acyl-carrier protein] => 3-Oxohexadecanoyl-[acp]. Tetradecanoyl-[acp] + Malonyl-[acyl-carrier protein] <=> 3-Oxohexadecanoyl-[acp] + CO2 + Acyl-carrier protein (R04968, EC 2.3.1.179). Catalysed by 3-oxoacyl-[acyl-carrier-protein] synthase II: EM308_02995, EM308_11680.
Step 26: 3-Oxohexadecanoyl-[acp] => (3R)-3-Hydroxypalmitoyl-[acyl-carrier protein]. (3R)-3-Hydroxypalmitoyl-[acyl-carrier protein] + NADP+ <=> 3-Oxohexadecanoyl-[acp] + NADPH + H+ (R04543, EC 1.1.1.100). Catalysed by 3-oxoacyl-[acyl-carrier protein] reductase: EM308_11390.
Step 27: (3R)-3-Hydroxypalmitoyl-[acyl-carrier protein] => trans-Hexadec-2-enoyl-[acp]. (3R)-3-Hydroxypalmitoyl-[acyl-carrier protein] <=> trans-Hexadec-2-enoyl-[acp] + H2O (R04544, EC 4.2.1.59). Catalysed by 3-hydroxyacyl-[acyl-carrier-protein] dehydratase: EM308_11675; UDP-3-O-[3-hydroxymyristoyl] N-acetylglucosamine deacetylase / 3-hydroxyacyl-[acyl-carrier-protein] dehydratase: EM308_12210.
Step 28: trans-Hexadec-2-enoyl-[acp] => Hexadecanoyl-[acp]. Hexadecanoyl-[acp] + NAD+ <=> trans-Hexadec-2-enoyl-[acp] + NADH + H+ (R04969, EC 1.3.1.9). Catalysed by enoyl-[acyl-carrier protein] reductase I: EM308_14935; enoyl-[acyl-carrier protein] reductase / trans-2-enoyl-CoA reductase (NAD+): EM308_14940; enoyl-[acyl-carrier protein] reductase II: EM308_09135. Alternatively: Hexadecanoyl-[acp] + NADP+ <=> trans-Hexadec-2-enoyl-[acp] + NADPH + H+ (R04970, EC 1.3.1.10). Catalysed by enoyl-[acyl-carrier protein] reductase I: EM308_14935.

## Fatty acid biosynthesis, initiation (module M00082, complete in this genome)
Step 1: Acetyl-CoA => Malonyl-CoA. ATP + Acetyl-CoA + HCO3- <=> ADP + Orthophosphate + Malonyl-CoA (R00742, EC 6.4.1.2). Catalysed by acetyl-CoA carboxylase, biotin carboxylase subunit: EM308_02750; acetyl-CoA carboxylase carboxyl transferase subunit alpha: EM308_17215; acetyl-CoA carboxylase carboxyl transferase subunit beta: EM308_01910; acetyl-CoA carboxylase biotin carboxyl carrier protein: EM308_02745.
Step 2: Malonyl-CoA => Malonyl-[acyl-carrier protein]. Malonyl-CoA + Acyl-carrier protein <=> CoA + Malonyl-[acyl-carrier protein] (R01626, EC 2.3.1.39). Catalysed by [acyl-carrier-protein] S-malonyltransferase: EM308_06730.
Step 3: From the substrate of step 1: Acetyl-CoA => Acetyl-[acyl-carrier protein]. Reaction R01624. No gene is listed for this step.
Step 4: Acetyl-[acyl-carrier protein] + Malonyl-[acyl-carrier protein] => Acetoacetyl-[acp]. Reaction R04355 (EM308_02995, EM308_11680), as in step 1 of module M00083.
- Alternative to steps 3-4: Acetyl-CoA + Malonyl-[acyl-carrier protein] => Acetoacetyl-[acp]. Acetyl-CoA + Malonyl-[acyl-carrier protein] <=> Acetoacetyl-[acp] + CoA + CO2 (R10707, EC 2.3.1.180). Catalysed by 3-oxoacyl-[acyl-carrier-protein] synthase III: EM308_00265, EM308_01230, EM308_02740.

## Further reactions
- (S)-3-Hydroxyhexadecanoyl-CoA <=> 3-Oxopalmitoyl-CoA. (S)-3-Hydroxyhexadecanoyl-CoA + NAD+ <=> 3-Oxopalmitoyl-CoA + NADH + H+ (R04737, EC 1.1.1.35). Catalysed by 3-hydroxyacyl-CoA dehydrogenase: EM308_10310.
- 3-Oxopalmitoyl-CoA <=> Tetradecanoyl-CoA + Acetyl-CoA. Tetradecanoyl-CoA + Acetyl-CoA <=> CoA + 3-Oxopalmitoyl-CoA (R03991, EC 2.3.1.16). Catalysed by acetyl-CoA acyltransferase: EM308_10300.
- (S)-3-Hydroxytetradecanoyl-CoA <=> 3-Oxotetradecanoyl-CoA. (S)-3-Hydroxytetradecanoyl-CoA + NAD+ <=> 3-Oxotetradecanoyl-CoA + NADH (R04739, EC 1.1.1.35). Catalysed by 3-hydroxyacyl-CoA dehydrogenase: EM308_10310.
- 3-Oxotetradecanoyl-CoA <=> Lauroyl-CoA + Acetyl-CoA. Lauroyl-CoA + Acetyl-CoA <=> CoA + 3-Oxotetradecanoyl-CoA (R03858, EC 2.3.1.16). Catalysed by acetyl-CoA acyltransferase: EM308_10300.
- (S)-3-Hydroxydodecanoyl-CoA <=> 3-Oxododecanoyl-CoA. (S)-3-Hydroxydodecanoyl-CoA + NAD+ <=> 3-Oxododecanoyl-CoA + NADH + H+ (R04741, EC 1.1.1.35). Catalysed by 3-hydroxyacyl-CoA dehydrogenase: EM308_10310.
- 3-Oxododecanoyl-CoA <=> Decanoyl-CoA + Acetyl-CoA. Decanoyl-CoA + Acetyl-CoA <=> CoA + 3-Oxododecanoyl-CoA (R04742, EC 2.3.1.16). Catalysed by acetyl-CoA acyltransferase: EM308_10300.
- (S)-Hydroxydecanoyl-CoA <=> 3-Oxodecanoyl-CoA. (S)-Hydroxydecanoyl-CoA + NAD+ <=> 3-Oxodecanoyl-CoA + NADH + H+ (R04743, EC 1.1.1.35). Catalysed by 3-hydroxyacyl-CoA dehydrogenase: EM308_10310.
- 3-Oxodecanoyl-CoA <=> Octanoyl-CoA + Acetyl-CoA. Octanoyl-CoA + Acetyl-CoA <=> CoA + 3-Oxodecanoyl-CoA (R03778, EC 2.3.1.16). Catalysed by acetyl-CoA acyltransferase: EM308_10300.
- (S)-3-Hydroxyoctanoyl-CoA <=> 3-Oxooctanoyl-CoA. (S)-3-Hydroxyoctanoyl-CoA + NAD+ <=> 3-Oxooctanoyl-CoA + NADH + H+ (R04745, EC 1.1.1.35). Catalysed by 3-hydroxyacyl-CoA dehydrogenase: EM308_10310.
- 3-Oxooctanoyl-CoA <=> Hexanoyl-CoA + Acetyl-CoA. Hexanoyl-CoA + Acetyl-CoA <=> CoA + 3-Oxooctanoyl-CoA (R04747, EC 2.3.1.16). Catalysed by acetyl-CoA acyltransferase: EM308_10300.
- (S)-Hydroxyhexanoyl-CoA <=> 3-Oxohexanoyl-CoA. (S)-Hydroxyhexanoyl-CoA + NAD+ <=> 3-Oxohexanoyl-CoA + NADH + H+ (R04748, EC 1.1.1.35). Catalysed by 3-hydroxyacyl-CoA dehydrogenase: EM308_10310.
- 3-Oxohexanoyl-CoA <=> Butanoyl-CoA + Acetyl-CoA. Acetyl-CoA + Butanoyl-CoA <=> CoA + 3-Oxohexanoyl-CoA (R01177, EC 2.3.1.16, 2.3.1.9). Catalysed by acetyl-CoA C-acetyltransferase: EM308_13690; acetyl-CoA acyltransferase: EM308_10300.
- (S)-3-Hydroxybutanoyl-CoA <=> Acetoacetyl-CoA. (S)-3-Hydroxybutanoyl-CoA + NAD+ <=> Acetoacetyl-CoA + NADH + H+ (R01975, EC 1.1.1.35). Catalysed by 3-hydroxyacyl-CoA dehydrogenase: EM308_10310.
- Acetoacetyl-CoA <=> Acetyl-CoA. 2 Acetyl-CoA <=> CoA + Acetoacetyl-CoA (R00238, EC 2.3.1.16, 2.3.1.9). Catalysed by acetyl-CoA C-acetyltransferase: EM308_13690; acetyl-CoA acyltransferase: EM308_10300.
- Hexadecanoic acid => Palmitoyl-CoA. ATP + Hexadecanoic acid + CoA <=> AMP + Palmitoyl-CoA + Diphosphate (R01280, EC 6.2.1.3). Catalysed by long-chain-fatty-acid---CoA ligase: EM308_10320.
- Hexadecanoyl-[acp] => 3-Oxostearoyl-[acp]. Hexadecanoyl-[acp] + Malonyl-[acyl-carrier protein] <=> 3-Oxostearoyl-[acp] + Acyl-carrier protein + CO2 (R07762, EC 2.3.1.179). Catalysed by 3-oxoacyl-[acyl-carrier-protein] synthase II: EM308_02995, EM308_11680.
- 3-Oxostearoyl-[acp] => (3R)-3-Hydroxyoctadecanoyl-[acyl-carrier protein]. 3-Oxostearoyl-[acp] + NADPH + H+ <=> (3R)-3-Hydroxyoctadecanoyl-[acyl-carrier protein] + NADP+ (R07763, EC 1.1.1.100). Catalysed by 3-oxoacyl-[acyl-carrier protein] reductase: EM308_11390.
- (3R)-3-Hydroxyoctadecanoyl-[acyl-carrier protein] => (2E)-Octadecenoyl-[acp]. (3R)-3-Hydroxyoctadecanoyl-[acyl-carrier protein] <=> (2E)-Octadecenoyl-[acp] + H2O (R07764, EC 2.3.1.-, 4.2.1.-). Catalysed by 3-hydroxyacyl-[acyl-carrier-protein] dehydratase: EM308_11675.
- (2E)-Octadecenoyl-[acp] => Octadecanoyl-[acyl-carrier protein]. (2E)-Octadecenoyl-[acp] + NADH + H+ <=> Octadecanoyl-[acyl-carrier protein] + NAD+ (R07765, EC 1.3.1.9). Catalysed by enoyl-[acyl-carrier protein] reductase I: EM308_14935; enoyl-[acyl-carrier protein] reductase II: EM308_09135.
- Links Octadecanoyl-[acyl-carrier protein] and Oleoyl-[acyl-carrier protein]. Octadecanoyl-[acyl-carrier protein] + 2 Reduced ferredoxin + Oxygen + 2 H+ <=> Oleoyl-[acyl-carrier protein] + 2 Oxidized ferredoxin + 2 H2O (R03370, EC 1.14.19.2). Catalysed by acyl-[acyl-carrier protein] desaturase: EM308_04790.

## Modules complete in this genome
- beta-Oxidation, acyl-CoA synthesis (M00086)
- Fatty acid biosynthesis, initiation (M00082)
- Fatty acid biosynthesis, elongation (M00083)
